Pathway: Biosynthesis of amino acids - Bordetella pertussis 18323
KEGG pathway bper01230
Organism: Bordetella pertussis 18323 (Prokaryotes > Bacteria > Betaproteobacteria > Bordetella)
Projected from a reference pathway through KEGG orthologs, so not all of it need apply to this organism.
Class: Pathway map

This map presents a modular architecture of the biosynthesis pathways of twenty amino acids, which may be viewed as consisting of the core part and its extensions. The core part is the KEGG module for conversion of three-carbon compounds from glyceraldehyde-3P to pyruvate, together with the pathways around serine and glycine. This KEGG module is the most conserved one in the KEGG MODULE database and is found in almost all the completely sequenced genomes. The extensions are the pathways containing the reaction modules RM001, RM033, RM032, and RM002 for biosynthesis of branched-chain amino acids (left) and basic amino acids (bottom), and the pathways for biosynthesis of histidine and aromatic amino acids (top right). It is interesting to note that the so-called essential amino acids that cannot be synthesized in human and other organisms generally appear in these extensions. Furthermore, the bottom extension of basic amino acids appears to be most divergent containing multiple pathways for lysine biosynthesis and multiple gene sets for arginine biosynthesis.

Valine/isoleucine biosynthesis, pyruvate => valine / 2-oxobutanoate => isoleucine (module M00019, complete in this genome)
(1) Pyruvate => (S)-2-Acetolactate. (S)-2-Acetolactate + CO2 <=> 2 Pyruvate (R00226, EC 2.2.1.6). Catalysed by acetolactate synthase I/II/III large subunit: BN118_0311, BN118_0439, BN118_0848, ilvG (BN118_1261), ilvG (BN118_1910), BN118_1913, BN118_2364, ilvI (BN118_2533); acetolactate synthase I/III small subunit: brnP (BN118_2532).
(2) (S)-2-Acetolactate <=> 3-Hydroxy-3-methyl-2-oxobutanoic acid (R05071, EC 1.1.1.86). Catalysed by ketol-acid reductoisomerase: ilvC (BN118_2531).
(3) 3-Hydroxy-3-methyl-2-oxobutanoic acid => (R)-2,3-Dihydroxy-3-methylbutanoate. (R)-2,3-Dihydroxy-3-methylbutanoate + NADP+ <=> 3-Hydroxy-3-methyl-2-oxobutanoic acid + NADPH + H+ (R04440, EC 1.1.1.86). Catalysed by ketol-acid reductoisomerase: ilvC.
* Alternative to steps 2-3: (S)-2-Acetolactate => (R)-2,3-Dihydroxy-3-methylbutanoate. (R)-2,3-Dihydroxy-3-methylbutanoate + NADP+ <=> (S)-2-Acetolactate + NADPH + H+ (R04439, EC 1.1.1.86). Catalysed by ketol-acid reductoisomerase: ilvC.
(4) (R)-2,3-Dihydroxy-3-methylbutanoate => 3-Methyl-2-oxobutanoic acid. (R)-2,3-Dihydroxy-3-methylbutanoate <=> 3-Methyl-2-oxobutanoic acid + H2O (R04441, EC 4.2.1.9). Catalysed by dihydroxy-acid dehydratase: ilvD (BN118_0411), ilvD (BN118_3163).
(5) 3-Methyl-2-oxobutanoic acid <=> L-Valine. L-Valine + 2-Oxoglutarate <=> 3-Methyl-2-oxobutanoic acid + L-Glutamate (R01214, EC 2.6.1.42). Catalysed by branched-chain amino acid aminotransferase: BN118_2688, ilvE (BN118_3688).
(6) New starting compound: 2-Oxobutanoate => (S)-2-Aceto-2-hydroxybutanoate. Pyruvate + 2-Oxobutanoate <=> (S)-2-Aceto-2-hydroxybutanoate + CO2 (R08648, EC 2.2.1.6). Catalysed by acetolactate synthase I/II/III large subunit: BN118_0311, BN118_0439, BN118_0848, ilvG, BN118_1913, BN118_2364, ilvI; acetolactate synthase I/III small subunit: brnP.
(7) (S)-2-Aceto-2-hydroxybutanoate <=> (R)-3-Hydroxy-3-methyl-2-oxopentanoate (R05069, EC 1.1.1.86). Catalysed by ketol-acid reductoisomerase: ilvC.
(8) (R)-3-Hydroxy-3-methyl-2-oxopentanoate => (R)-2,3-Dihydroxy-3-methylpentanoate. (R)-2,3-Dihydroxy-3-methylpentanoate + NADP+ <=> (R)-3-Hydroxy-3-methyl-2-oxopentanoate + NADPH + H+ (R05068, EC 1.1.1.86). Catalysed by ketol-acid reductoisomerase: ilvC.
(9) (R)-2,3-Dihydroxy-3-methylpentanoate => (S)-3-Methyl-2-oxopentanoic acid. (R)-2,3-Dihydroxy-3-methylpentanoate <=> (S)-3-Methyl-2-oxopentanoic acid + H2O (R05070, EC 4.2.1.9). Catalysed by dihydroxy-acid dehydratase: ilvD.
(10) (S)-3-Methyl-2-oxopentanoic acid <=> L-Isoleucine. L-Isoleucine + 2-Oxoglutarate <=> (S)-3-Methyl-2-oxopentanoic acid + L-Glutamate (R02199, EC 2.6.1.42). Catalysed by branched-chain amino acid aminotransferase: BN118_2688, ilvE.

Lysine biosynthesis, succinyl-DAP pathway, aspartate => lysine (module M00016, complete in this genome)
(1) L-Aspartate => 4-Phospho-L-aspartate. ATP + L-Aspartate <=> ADP + 4-Phospho-L-aspartate (R00480, EC 2.7.2.4). Catalysed by aspartate kinase: ask (BN118_0912).
(2) 4-Phospho-L-aspartate => L-Aspartate 4-semialdehyde. L-Aspartate 4-semialdehyde + Orthophosphate + NADP+ <=> 4-Phospho-L-aspartate + NADPH + H+ (R02291, EC 1.2.1.11). Catalysed by aspartate-semialdehyde dehydrogenase: asd (BN118_1140).
(3) L-Aspartate 4-semialdehyde => (2S,4S)-4-Hydroxy-2,3,4,5-tetrahydrodipicolinate. L-Aspartate 4-semialdehyde + Pyruvate <=> (2S,4S)-4-Hydroxy-2,3,4,5-tetrahydrodipicolinate + H2O (R10147, EC 4.3.3.7). Catalysed by 4-hydroxy-tetrahydrodipicolinate synthase: BN118_2466, dapA (BN118_2764), BN118_2936.
(4) (2S,4S)-4-Hydroxy-2,3,4,5-tetrahydrodipicolinate => 2,3,4,5-Tetrahydrodipicolinate. 2,3,4,5-Tetrahydrodipicolinate + NAD+ + H2O <=> (2S,4S)-4-Hydroxy-2,3,4,5-tetrahydrodipicolinate + NADH + H+ (R04198, EC 1.17.1.8). Catalysed by 4-hydroxy-tetrahydrodipicolinate reductase: dapB (BN118_1517). Alternatively: 2,3,4,5-Tetrahydrodipicolinate + NADP+ + H2O <=> (2S,4S)-4-Hydroxy-2,3,4,5-tetrahydrodipicolinate + NADPH + H+ (R04199, EC 1.17.1.8). Catalysed by 4-hydroxy-tetrahydrodipicolinate reductase: dapB.
(5) 2,3,4,5-Tetrahydrodipicolinate => N-Succinyl-2-L-amino-6-oxoheptanedioate. Succinyl-CoA + 2,3,4,5-Tetrahydrodipicolinate + H2O <=> CoA + N-Succinyl-2-L-amino-6-oxoheptanedioate (R04365, EC 2.3.1.117). Catalysed by 2,3,4,5-tetrahydropyridine-2,6-dicarboxylate N-succinyltransferase: dapD (BN118_1626).
(6) N-Succinyl-2-L-amino-6-oxoheptanedioate => N-Succinyl-LL-2,6-diaminoheptanedioate. N-Succinyl-LL-2,6-diaminoheptanedioate + 2-Oxoglutarate <=> N-Succinyl-2-L-amino-6-oxoheptanedioate + L-Glutamate (R04475, EC 2.6.1.17). Catalysed by acetylornithine/N-succinyldiaminopimelate aminotransferase: argM (BN118_0423), argD (BN118_2720); N-succinyldiaminopimelate aminotransferase: dapC (BN118_1627).
(7) N-Succinyl-LL-2,6-diaminoheptanedioate => LL-2,6-Diaminoheptanedioate. N-Succinyl-LL-2,6-diaminoheptanedioate + H2O <=> Succinate + LL-2,6-Diaminoheptanedioate (R02734, EC 3.5.1.18). Catalysed by succinyl-diaminopimelate desuccinylase: dapE (BN118_1625).
(8) LL-2,6-Diaminoheptanedioate <=> meso-2,6-Diaminoheptanedioate (R02735, EC 5.1.1.7). Catalysed by diaminopimelate epimerase: dapF (BN118_3202).
(9) meso-2,6-Diaminoheptanedioate => L-Lysine. meso-2,6-Diaminoheptanedioate <=> L-Lysine + CO2 (R00451, EC 4.1.1.20). Catalysed by diaminopimelate decarboxylase: lysA (BN118_2972).

Histidine biosynthesis, PRPP => histidine (module M00026, complete in this genome)
(1) 5-Phospho-alpha-D-ribose 1-diphosphate => 1-(5-Phospho-D-ribosyl)-ATP. 1-(5-Phospho-D-ribosyl)-ATP + Diphosphate <=> ATP + 5-Phospho-alpha-D-ribose 1-diphosphate (R01071, EC 2.4.2.17). Catalysed by ATP phosphoribosyltransferase: hisG (BN118_3564); ATP phosphoribosyltransferase regulatory subunit: BN118_1727.
(2) 1-(5-Phospho-D-ribosyl)-ATP => Phosphoribosyl-AMP. 1-(5-Phospho-D-ribosyl)-ATP + H2O <=> Phosphoribosyl-AMP + Diphosphate (R04035, EC 3.6.1.31). Catalysed by phosphoribosyl-ATP pyrophosphohydrolase: hisE (BN118_3572).
(3) Phosphoribosyl-AMP => 5-(5-Phospho-D-ribosylaminoformimino)-1-(5-phosphoribosyl)-imidazole-4-carboxamide. Phosphoribosyl-AMP + H2O <=> 5-(5-Phospho-D-ribosylaminoformimino)-1-(5-phosphoribosyl)-imidazole-4-carboxamide (R04037, EC 3.5.4.19). Catalysed by phosphoribosyl-AMP cyclohydrolase: hisI (BN118_3571).
(4) 5-(5-Phospho-D-ribosylaminoformimino)-1-(5-phosphoribosyl)-imidazole-4-carboxamide <=> N-(5'-Phospho-D-1'-ribulosylformimino)-5-amino-1-(5''-phospho-D-ribosyl)-4-imidazolecarboxamide (R04640, EC 5.3.1.16). Catalysed by phosphoribosylformimino-5-aminoimidazole carboxamide ribotide isomerase: hisA (BN118_3569).
(5) N-(5'-Phospho-D-1'-ribulosylformimino)-5-amino-1-(5''-phospho-D-ribosyl)-4-imidazolecarboxamide => D-erythro-1-(Imidazol-4-yl)glycerol 3-phosphate. N-(5'-Phospho-D-1'-ribulosylformimino)-5-amino-1-(5''-phospho-D-ribosyl)-4-imidazolecarboxamide + L-Glutamine <=> D-erythro-1-(Imidazol-4-yl)glycerol 3-phosphate + 1-(5'-Phosphoribosyl)-5-amino-4-imidazolecarboxamide + L-Glutamate (R04558, EC 4.3.2.10). Catalysed by imidazole glycerol-phosphate synthase subunit HisF: hisF (BN118_3570); imidazole glycerol-phosphate synthase subunit HisH: hisH (BN118_3568).
(6) D-erythro-1-(Imidazol-4-yl)glycerol 3-phosphate => 3-(Imidazol-4-yl)-2-oxopropyl phosphate. D-erythro-1-(Imidazol-4-yl)glycerol 3-phosphate <=> 3-(Imidazol-4-yl)-2-oxopropyl phosphate + H2O (R03457, EC 4.2.1.19). Catalysed by imidazoleglycerol-phosphate dehydratase: hisB (BN118_3567).
(7) 3-(Imidazol-4-yl)-2-oxopropyl phosphate => L-Histidinol phosphate. L-Histidinol phosphate + 2-Oxoglutarate <=> 3-(Imidazol-4-yl)-2-oxopropyl phosphate + L-Glutamate (R03243, EC 2.6.1.9). Catalysed by histidinol-phosphate aminotransferase: his1 (BN118_1732), hisC (BN118_3566).
(8) L-Histidinol phosphate => L-Histidinol. L-Histidinol phosphate + H2O <=> L-Histidinol + Orthophosphate (R03013, EC 3.1.3.15). Catalysed by histidinol-phosphatase: BN118_0574.
(9) L-Histidinol => L-Histidinal. L-Histidinol + NAD+ <=> L-Histidinal + NADH + H+ (R03012, EC 1.1.1.23). Catalysed by histidinol dehydrogenase: hisD (BN118_3565).
(10) L-Histidinal => L-Histidine. L-Histidinal + H2O + NAD+ <=> L-Histidine + NADH + H+ (R01163, EC 1.1.1.23). Catalysed by histidinol dehydrogenase: hisD.

Shikimate pathway, phosphoenolpyruvate + erythrose-4P => chorismate (module M00022, complete in this genome)
(1) Phosphoenolpyruvate + D-Erythrose 4-phosphate => 2-Dehydro-3-deoxy-D-arabino-heptonate 7-phosphate. Phosphoenolpyruvate + D-Erythrose 4-phosphate + H2O <=> 2-Dehydro-3-deoxy-D-arabino-heptonate 7-phosphate + Orthophosphate (R01826, EC 2.5.1.54). Catalysed by 3-deoxy-7-phosphoheptulonate synthase: aroG (BN118_2911).
(2) 2-Dehydro-3-deoxy-D-arabino-heptonate 7-phosphate => 3-Dehydroquinate. 2-Dehydro-3-deoxy-D-arabino-heptonate 7-phosphate <=> 3-Dehydroquinate + Orthophosphate (R03083, EC 4.2.3.4). Catalysed by 3-dehydroquinate synthase: aroB (BN118_2968).
(3) 3-Dehydroquinate => 3-Dehydroshikimate. 3-Dehydroquinate <=> 3-Dehydroshikimate + H2O (R03084, EC 4.2.1.10). Catalysed by 3-dehydroquinate dehydratase II: aroQ (BN118_2851).
(4) 3-Dehydroshikimate => Shikimate. Shikimate + NADP+ <=> 3-Dehydroshikimate + NADPH + H+ (R02413, EC 1.1.1.25). Catalysed by shikimate dehydrogenase: aroE (BN118_2857).
(5) Shikimate => Shikimate 3-phosphate. ATP + Shikimate <=> ADP + Shikimate 3-phosphate (R02412, EC 2.7.1.71). Catalysed by shikimate kinase: aroK (BN118_2969).
(6) Shikimate 3-phosphate => 5-O-(1-Carboxyvinyl)-3-phosphoshikimate. Phosphoenolpyruvate + Shikimate 3-phosphate <=> Orthophosphate + 5-O-(1-Carboxyvinyl)-3-phosphoshikimate (R03460, EC 2.5.1.19). Catalysed by 3-phosphoshikimate 1-carboxyvinyltransferase: aroA (BN118_1287).
(7) 5-O-(1-Carboxyvinyl)-3-phosphoshikimate => Chorismate. 5-O-(1-Carboxyvinyl)-3-phosphoshikimate <=> Chorismate + Orthophosphate (R01714, EC 4.2.3.5). Catalysed by chorismate synthase: aroC (BN118_1118).

Tryptophan biosynthesis, chorismate => tryptophan (module M00023, complete in this genome)
(1) Chorismate => Anthranilate. Chorismate + Ammonia <=> Anthranilate + Pyruvate + H2O (R00985, EC 4.1.3.27). Catalysed by anthranilate synthase component I: trpE (BN118_0298); anthranilate synthase component II: trpG (BN118_0299). Alternatively: Chorismate + L-Glutamine <=> Anthranilate + Pyruvate + L-Glutamate (R00986, EC 4.1.3.27). Catalysed by anthranilate synthase component I: trpE; anthranilate synthase component II: trpG.
(2) Anthranilate => N-(5-Phospho-D-ribosyl)anthranilate. N-(5-Phospho-D-ribosyl)anthranilate + Diphosphate <=> Anthranilate + 5-Phospho-alpha-D-ribose 1-diphosphate (R01073, EC 2.4.2.18). Catalysed by anthranilate phosphoribosyltransferase: trpD (BN118_0300).
(3) N-(5-Phospho-D-ribosyl)anthranilate <=> 1-(2-Carboxyphenylamino)-1-deoxy-D-ribulose 5-phosphate (R03509, EC 5.3.1.24). Catalysed by phosphoribosylanthranilate isomerase: trpF (BN118_1146).
(4) 1-(2-Carboxyphenylamino)-1-deoxy-D-ribulose 5-phosphate => Indoleglycerol phosphate. 1-(2-Carboxyphenylamino)-1-deoxy-D-ribulose 5-phosphate <=> Indoleglycerol phosphate + CO2 + H2O (R03508, EC 4.1.1.48). Catalysed by indole-3-glycerol phosphate synthase: trpC (BN118_0301).
(5) Indoleglycerol phosphate => L-Tryptophan. L-Serine + Indoleglycerol phosphate <=> L-Tryptophan + D-Glyceraldehyde 3-phosphate + H2O (R02722, EC 4.2.1.20). Catalysed by tryptophan synthase alpha chain: trpA (BN118_2667); tryptophan synthase beta chain: trpB (BN118_2668).

Ornithine biosynthesis, glutamate => ornithine (module M00028, complete in this genome)
(1) L-Glutamate => N-Acetyl-L-glutamate. Acetyl-CoA + L-Glutamate <=> CoA + N-Acetyl-L-glutamate (R00259, EC 2.3.1.1). Catalysed by glutamate N-acetyltransferase / amino-acid N-acetyltransferase: argJ (BN118_0054); amino-acid N-acetyltransferase: argA (BN118_2260); N-acetylglutamate synthase: BN118_0004.
(2) N-Acetyl-L-glutamate => N-Acetyl-L-glutamate 5-phosphate. ATP + N-Acetyl-L-glutamate <=> ADP + N-Acetyl-L-glutamate 5-phosphate (R02649, EC 2.7.2.8). Catalysed by acetylglutamate kinase: argB (BN118_0194).
(3) N-Acetyl-L-glutamate 5-phosphate => N-Acetyl-L-glutamate 5-semialdehyde. N-Acetyl-L-glutamate 5-semialdehyde + Orthophosphate + NADP+ <=> N-Acetyl-L-glutamate 5-phosphate + NADPH + H+ (R03443, EC 1.2.1.38). Catalysed by N-acetyl-gamma-glutamyl-phosphate reductase: argC (BN118_2870).
(4) N-Acetyl-L-glutamate 5-semialdehyde => N-Acetylornithine. N-Acetylornithine + 2-Oxoglutarate <=> N-Acetyl-L-glutamate 5-semialdehyde + L-Glutamate (R02283, EC 2.6.1.11). Catalysed by acetylornithine/N-succinyldiaminopimelate aminotransferase: argM, argD.
(5) N-Acetylornithine => L-Ornithine. N-Acetylornithine + H2O <=> Acetate + L-Ornithine (R00669, EC 3.5.1.16). Catalysed by acetylornithine deacetylase: BN118_2671, BN118_3298. Alternatively: N-Acetylornithine + L-Glutamate <=> L-Ornithine + N-Acetyl-L-glutamate (R02282, EC 2.3.1.35). Catalysed by glutamate N-acetyltransferase / amino-acid N-acetyltransferase: argJ.

Glycolysis, core module involving three-carbon compounds (module M00002, complete in this genome)
(1) Glycerone phosphate <=> D-Glyceraldehyde 3-phosphate. D-Glyceraldehyde 3-phosphate <=> Glycerone phosphate (R01015, EC 5.3.1.1). Catalysed by triosephosphate isomerase (TIM): tpiA (BN118_0705).
(2) D-Glyceraldehyde 3-phosphate <=> 3-Phospho-D-glyceroyl phosphate. D-Glyceraldehyde 3-phosphate + Orthophosphate + NAD+ <=> 3-Phospho-D-glyceroyl phosphate + NADH + H+ (R01061, EC 1.2.1.12). Catalysed by glyceraldehyde 3-phosphate dehydrogenase (phosphorylating): hexC (BN118_1339).
(3) 3-Phospho-D-glyceroyl phosphate <=> 3-Phospho-D-glycerate. ATP + 3-Phospho-D-glycerate <=> ADP + 3-Phospho-D-glyceroyl phosphate (R01512, EC 2.7.2.3). Catalysed by phosphoglycerate kinase: pgk (BN118_1340).
(4) 3-Phospho-D-glycerate <=> 2-Phospho-D-glycerate. 2-Phospho-D-glycerate <=> 3-Phospho-D-glycerate (R01518, EC 5.4.2.11). Catalysed by 2,3-bisphosphoglycerate-dependent phosphoglycerate mutase: gpmA (BN118_3462); 2,3-bisphosphoglycerate-dependent phosphoglycerate mutase: gpmB (BN118_1112).
(5) 2-Phospho-D-glycerate <=> Phosphoenolpyruvate. 2-Phospho-D-glycerate <=> Phosphoenolpyruvate + H2O (R00658, EC 4.2.1.11). Catalysed by enolase 1/2/3: eno (BN118_2592).
(6) Phosphoenolpyruvate => Pyruvate. ATP + Pyruvate <=> ADP + Phosphoenolpyruvate (R00200, EC 2.7.1.40). Catalysed by pyruvate kinase: pykA (BN118_0095).

Threonine biosynthesis, aspartate => homoserine => threonine (module M00018, complete in this genome)
(1) L-Aspartate => 4-Phospho-L-aspartate. Reaction R00480 (ask), as in step 1 of module M00016.
(2) 4-Phospho-L-aspartate => L-Aspartate 4-semialdehyde. Reaction R02291 (asd), as in step 2 of module M00016.
(3) L-Aspartate 4-semialdehyde => L-Homoserine. L-Homoserine + NAD+ <=> L-Aspartate 4-semialdehyde + NADH + H+ (R01773, EC 1.1.1.3). Catalysed by homoserine dehydrogenase: BN118_0644. Alternatively: L-Homoserine + NADP+ <=> L-Aspartate 4-semialdehyde + NADPH + H+ (R01775, EC 1.1.1.3). Catalysed by homoserine dehydrogenase: BN118_0644.
(4) L-Homoserine => O-Phospho-L-homoserine. ATP + L-Homoserine <=> ADP + O-Phospho-L-homoserine (R01771, EC 2.7.1.39). Catalysed by homoserine kinase type II: thrB (BN118_2306).
(5) O-Phospho-L-homoserine => L-Threonine. O-Phospho-L-homoserine + H2O <=> L-Threonine + Orthophosphate (R01466, EC 4.2.3.1). Catalysed by threonine synthase: thrC (BN118_0645), BN118_2634.

Pentose phosphate pathway, non-oxidative phase, fructose-6P => ribose-5P (module M00007, complete in this genome)
(1) D-Fructose 6-phosphate + D-Glyceraldehyde 3-phosphate <=> D-Erythrose 4-phosphate + D-Xylulose 5-phosphate (R01067, EC 2.2.1.1). Catalysed by transketolase: tktA (BN118_1338).
(2) D-Erythrose 4-phosphate + D-Fructose 6-phosphate <=> Sedoheptulose 7-phosphate + D-Glyceraldehyde 3-phosphate. Sedoheptulose 7-phosphate + D-Glyceraldehyde 3-phosphate <=> D-Erythrose 4-phosphate + D-Fructose 6-phosphate (R08575, EC 2.2.1.2). Catalysed by transaldolase: talB (BN118_1108).
(3) Sedoheptulose 7-phosphate + D-Glyceraldehyde 3-phosphate <=> D-Ribose 5-phosphate + D-Xylulose 5-phosphate (R01641, EC 2.2.1.1). Catalysed by transketolase: tktA.
(4) D-Xylulose 5-phosphate <=> D-Ribulose 5-phosphate. D-Ribulose 5-phosphate <=> D-Xylulose 5-phosphate (R01529, EC 5.1.3.1). Catalysed by ribulose-phosphate 3-epimerase: cfxE (BN118_0296).
(5) D-Ribulose 5-phosphate <=> D-Ribose 5-phosphate. D-Ribose 5-phosphate <=> D-Ribulose 5-phosphate (R01056, EC 5.3.1.6). Catalysed by ribose 5-phosphate isomerase A: rpiA (BN118_2264).

Serine biosynthesis, glycerate-3P => serine (module M00020, complete in this genome)
(1) 3-Phospho-D-glycerate <=> 3-Phosphonooxypyruvate. 3-Phospho-D-glycerate + NAD+ <=> 3-Phosphonooxypyruvate + NADH + H+ (R01513, EC 1.1.1.95). Catalysed by D-3-phosphoglycerate dehydrogenase / 2-oxoglutarate reductase: serA (BN118_0526).
(2) 3-Phosphonooxypyruvate <=> O-Phospho-L-serine. O-Phospho-L-serine + 2-Oxoglutarate <=> 3-Phosphonooxypyruvate + L-Glutamate (R04173, EC 2.6.1.52). Catalysed by phosphoserine aminotransferase: serC (BN118_1284).
(3) O-Phospho-L-serine => L-Serine. O-Phospho-L-serine + H2O <=> L-Serine + Orthophosphate (R00582, EC 3.1.3.3). Catalysed by phosphoserine phosphatase: serB (BN118_2361).

Phenylalanine biosynthesis, chorismate => phenylpyruvate => phenylalanine (module M00024, complete in this genome)
(1) Chorismate <=> Prephenate (R01715, EC 5.4.99.5). Catalysed by chorismate mutase / prephenate dehydratase: pheA (BN118_1285).
(2) Prephenate => Phenylpyruvate. Prephenate <=> Phenylpyruvate + H2O + CO2 (R01373, EC 4.2.1.51). Catalysed by chorismate mutase / prephenate dehydratase: pheA.
(3) Phenylpyruvate => L-Phenylalanine. L-Phenylalanine + 2-Oxoglutarate <=> Phenylpyruvate + L-Glutamate (R00694, EC 2.6.1.1, 2.6.1.57, 2.6.1.9). Catalysed by aspartate aminotransferase: aspC (BN118_1889); histidinol-phosphate aminotransferase: his1, hisC; aromatic-amino-acid transaminase: tyrB (BN118_1658), tyrB (BN118_3081).

Tyrosine biosynthesis, chorismate => HPP => tyrosine (module M00025, complete in this genome)
(1) Chorismate => Prephenate. Reaction R01715 (pheA), as in step 1 of module M00024.
(2) Prephenate => 3-(4-Hydroxyphenyl)pyruvate. Prephenate + NAD+ <=> 3-(4-Hydroxyphenyl)pyruvate + CO2 + NADH + H+ (R01728, EC 1.3.1.12). Catalysed by prephenate dehydrogenase: tyrA (BN118_1286).
(3) 3-(4-Hydroxyphenyl)pyruvate => L-Tyrosine. L-Tyrosine + 2-Oxoglutarate <=> 3-(4-Hydroxyphenyl)pyruvate + L-Glutamate (R00734, EC 2.6.1.1, 2.6.1.57, 2.6.1.9). Catalysed by aspartate aminotransferase: aspC; histidinol-phosphate aminotransferase: his1, hisC; aromatic-amino-acid transaminase: tyrB.

Citrate cycle, first carbon oxidation, oxaloacetate => 2-oxoglutarate (module M00010, complete in this genome)
(1) Oxaloacetate + Acetyl-CoA => Citrate. Citrate + CoA <=> Acetyl-CoA + H2O + Oxaloacetate (R00351, EC 2.3.3.1, 2.3.3.5). Catalysed by citrate synthase: BN118_2001, gltA (BN118_2565); 2-methylcitrate synthase: prpC (BN118_2574).
(2) Citrate => Isocitrate. Citrate <=> cis-Aconitate + H2O (R01325, EC 4.2.1.3). Catalysed by aconitate hydratase 2 / 2-methylisocitrate dehydratase: acnB (BN118_1030); aconitate hydratase A / 2-methylisocitrate dehydratase: acnA (BN118_1023). Then: Isocitrate <=> cis-Aconitate + H2O (R01900, EC 4.2.1.3). Catalysed by aconitate hydratase 2 / 2-methylisocitrate dehydratase: acnB; aconitate hydratase A / 2-methylisocitrate dehydratase: acnA. Alternatively: Citrate <=> Isocitrate (R01324, EC 4.2.1.3). Catalysed by aconitate hydratase 2 / 2-methylisocitrate dehydratase: acnB; aconitate hydratase A / 2-methylisocitrate dehydratase: acnA.
(3) Isocitrate => 2-Oxoglutarate. Isocitrate + NADP+ <=> Oxalosuccinate + NADPH + H+ (R01899, EC 1.1.1.42). Catalysed by isocitrate dehydrogenase: icd (BN118_1537). Then: Oxalosuccinate <=> 2-Oxoglutarate + CO2 (R00268, EC 1.1.1.42). Catalysed by isocitrate dehydrogenase: icd. Alternatively: Isocitrate + NADP+ <=> 2-Oxoglutarate + CO2 + NADPH + H+ (R00267, EC 1.1.1.42). Catalysed by isocitrate dehydrogenase: icd.

Proline biosynthesis, glutamate => proline (module M00015, complete in this genome)
(1) L-Glutamate => L-Glutamyl 5-phosphate. ATP + L-Glutamate <=> ADP + L-Glutamyl 5-phosphate (R00239, EC 2.7.2.11). Catalysed by glutamate 5-kinase: proB (BN118_3254).
(2) L-Glutamyl 5-phosphate => L-Glutamate 5-semialdehyde. L-Glutamate 5-semialdehyde + Orthophosphate + NADP+ <=> L-Glutamyl 5-phosphate + NADPH + H+ (R03313, EC 1.2.1.41). Catalysed by glutamate-5-semialdehyde dehydrogenase: proA (BN118_2220).
(3) L-Glutamate 5-semialdehyde => (S)-1-Pyrroline-5-carboxylate. L-Glutamate 5-semialdehyde <=> (S)-1-Pyrroline-5-carboxylate + H2O (R03314). Non-enzymatic.
(4) (S)-1-Pyrroline-5-carboxylate => L-Proline. L-Proline + NADP+ <=> (S)-1-Pyrroline-5-carboxylate + NADPH + H+ (R01251, EC 1.5.1.2). Catalysed by pyrroline-5-carboxylate reductase: proC (BN118_1782).

Arginine biosynthesis, ornithine => arginine (module M00844, complete in this genome)
(1) Carbamoyl phosphate + L-Ornithine => L-Citrulline. Carbamoyl phosphate + L-Ornithine <=> Orthophosphate + L-Citrulline (R01398, EC 2.1.3.3). Catalysed by ornithine carbamoyltransferase: argF (BN118_2721).
(2) L-Citrulline + L-Aspartate => N-(L-Arginino)succinate. ATP + L-Citrulline + L-Aspartate <=> AMP + Diphosphate + N-(L-Arginino)succinate (R01954, EC 6.3.4.5). Catalysed by argininosuccinate synthase: argG (BN118_2722).
(3) N-(L-Arginino)succinate => L-Arginine + Fumarate. N-(L-Arginino)succinate <=> Fumarate + L-Arginine (R01086, EC 4.3.2.1). Catalysed by argininosuccinate lyase: argH (BN118_0712), argH (BN118_2351).

Methionine biosynthesis, aspartate => homoserine => methionine (module M00017, partly present)
(1) L-Aspartate => 4-Phospho-L-aspartate. Reaction R00480 (ask), as in step 1 of module M00016.
(2) 4-Phospho-L-aspartate => L-Aspartate 4-semialdehyde. Reaction R02291 (asd), as in step 2 of module M00016.
(3) L-Aspartate 4-semialdehyde => L-Homoserine. Reaction R01773 (BN118_0644), as in step 3 of module M00018. Alternatively: Reaction R01775 (BN118_0644), as in step 3 of module M00018.
(4) L-Homoserine => O-Succinyl-L-homoserine. Succinyl-CoA + L-Homoserine <=> CoA + O-Succinyl-L-homoserine (R01777, EC 2.3.1.46). Catalysed by homoserine O-acetyltransferase/O-succinyltransferase: metX (BN118_3221).
(5) O-Succinyl-L-homoserine => L-Cystathionine. Reaction R03260. No gene is listed for this step.
(6) From the product of step 3: L-Homoserine => O-Phospho-L-homoserine. Reaction R01771 (thrB), as in step 4 of module M00018.
(7) O-Phospho-L-homoserine => L-Cystathionine. Reaction R13363. No gene is listed for this step.
(8) L-Cystathionine => L-Homocysteine. L-Cystathionine + H2O <=> L-Homocysteine + Ammonia + Pyruvate (R01286, EC 4.4.1.13). Catalysed by cysteine-S-conjugate beta-lyase: metC (BN118_0717), metC (BN118_3249).
(9) L-Homocysteine => L-Methionine. 5-Methyltetrahydrofolate + L-Homocysteine <=> Tetrahydrofolate + L-Methionine (R00946, EC 2.1.1.13). Catalysed by 5-methyltetrahydrofolate--homocysteine methyltransferase: metH (BN118_0489). Alternatively: 5-Methyltetrahydropteroyltri-L-glutamate + L-Homocysteine <=> Tetrahydropteroyltri-L-glutamate + L-Methionine (R04405, EC 2.1.1.14). Catalysed by 5-methyltetrahydropteroyltriglutamate--homocysteine methyltransferase: metE (BN118_1959).

Isoleucine biosynthesis, pyruvate => 2-oxobutanoate (module M00535, partly present)
(1) Pyruvate => (R)-2-Methylmalate. Reaction R07399. No gene is listed for this step.
(2) (R)-2-Methylmalate => 2-Methylmaleate. (R)-2-Methylmalate <=> 2-Methylmaleate + H2O (R03896, EC 4.2.1.35). Catalysed by 3-isopropylmalate/(R)-2-methylmalate dehydratase large subunit: leuC (BN118_1137); 3-isopropylmalate/(R)-2-methylmalate dehydratase small subunit: leuD (BN118_1138), leuD (BN118_1997).
(3) 2-Methylmaleate => D-erythro-3-Methylmalate. 2-Methylmaleate + H2O <=> D-erythro-3-Methylmalate (R03898, EC 4.2.1.35). Catalysed by 3-isopropylmalate/(R)-2-methylmalate dehydratase large subunit: leuC; 3-isopropylmalate/(R)-2-methylmalate dehydratase small subunit: leuD.
(4) D-erythro-3-Methylmalate => 2-Oxobutanoate. 2-Oxobutanoate + CO2 + NADH + H+ <=> D-erythro-3-Methylmalate + NAD+ (R00994, EC 1.1.1.85). Catalysed by 3-isopropylmalate dehydrogenase: leuB (BN118_1139).

Further reactions
* N-Acetyl-L-citrulline => L-Citrulline. N-Acetyl-L-citrulline + H2O <=> Acetate + L-Citrulline (R09107, EC 3.5.1.16). Catalysed by acetylornithine deacetylase: BN118_2671, BN118_3298.
* L-Threonine => 2-Oxobutanoate. L-Threonine <=> 2-Oxobutanoate + Ammonia (R00996, EC 4.3.1.19). Catalysed by threonine dehydratase: ilvA (BN118_0541), tdcB (BN118_0702).
* L-Methionine => S-Adenosyl-L-methionine. Orthophosphate + Diphosphate + S-Adenosyl-L-methionine <=> ATP + L-Methionine + H2O (R00177, EC 2.5.1.6). Catalysed by S-adenosylmethionine synthetase: metK (BN118_3205).
* D-Fructose 1,6-bisphosphate <=> D-Glyceraldehyde 3-phosphate. D-Fructose 1,6-bisphosphate <=> Glycerone phosphate + D-Glyceraldehyde 3-phosphate (R01068, EC 4.1.2.13). Catalysed by fructose-bisphosphate aldolase, class II: cbbA (BN118_1929).
* Prephenate => L-Arogenate. Oxaloacetate + L-Arogenate <=> L-Aspartate + Prephenate (R01731, EC 2.6.1.57). Catalysed by aromatic-amino-acid transaminase: tyrB.
* L-Arogenate => L-Phenylalanine. L-Arogenate <=> L-Phenylalanine + H2O + CO2 (R00691, EC 4.2.1.51). Catalysed by chorismate mutase / prephenate dehydratase: pheA.
* L-Serine => O-Acetyl-L-serine. L-Serine + Acetyl-CoA <=> O-Acetyl-L-serine + CoA (R00586, EC 2.3.1.30). Catalysed by serine O-acetyltransferase: srpH (BN118_0980).
* D-Ribose 5-phosphate => 5-Phospho-alpha-D-ribose 1-diphosphate. ATP + D-Ribose 5-phosphate <=> AMP + 5-Phospho-alpha-D-ribose 1-diphosphate (R01049, EC 2.7.6.1). Catalysed by ribose-phosphate pyrophosphokinase: prsA (BN118_2790).
* 3-Methyl-2-oxobutanoic acid => alpha-Isopropylmalate. alpha-Isopropylmalate + CoA <=> Acetyl-CoA + 3-Methyl-2-oxobutanoic acid + H2O (R01213, EC 2.3.3.13). Catalysed by 2-isopropylmalate synthase: leuA (BN118_0409), leuA (BN118_0508).
* alpha-Isopropylmalate => (2R,3S)-3-Isopropylmalate. (2R,3S)-3-Isopropylmalate <=> alpha-Isopropylmalate (R10170, EC 4.2.1.33). Catalysed by 3-isopropylmalate/(R)-2-methylmalate dehydratase large subunit: leuC; 3-isopropylmalate/(R)-2-methylmalate dehydratase small subunit: leuD.
* (2R,3S)-3-Isopropylmalate => 4-Methyl-2-oxopentanoate. (2R,3S)-3-Isopropylmalate + NAD+ <=> 4-Methyl-2-oxopentanoate + CO2 + NADH + H+ (R10052, EC 1.1.1.85). Catalysed by 3-isopropylmalate dehydrogenase: leuB.
* L-Aspartate <=> Oxaloacetate. L-Aspartate + 2-Oxoglutarate <=> Oxaloacetate + L-Glutamate (R00355, EC 2.6.1.1). Catalysed by aspartate aminotransferase: aspC.
* L-Aspartate => L-Asparagine. ATP + L-Aspartate + L-Glutamine + H2O <=> AMP + Diphosphate + L-Asparagine + L-Glutamate (R00578, EC 6.3.5.4). Catalysed by asparagine synthase (glutamine-hydrolysing): BN118_2811.
* L-Glutamine => L-Glutamate. 2 L-Glutamate + NADP+ <=> L-Glutamine + 2-Oxoglutarate + NADPH + H+ (R00114, EC 1.4.1.13). Catalysed by glutamate synthase (NADPH) large chain: gltB (BN118_3551); glutamate synthase (NADPH) small chain: BN118_3552.
* Glycine <=> L-Serine. 5,10-Methylenetetrahydrofolate + Glycine + H2O <=> Tetrahydrofolate + L-Serine (R00945, EC 2.1.2.1). Catalysed by glycine hydroxymethyltransferase: glyA (BN118_2863).
* L-Serine => Pyruvate. L-Serine <=> Pyruvate + Ammonia (R00220, EC 4.3.1.17, 4.3.1.19). Catalysed by L-serine dehydratase: sdaA (BN118_1223); threonine dehydratase: ilvA, tdcB.
* (S)-1-Pyrroline-5-carboxylate => L-Proline. L-Proline + NAD+ <=> (S)-1-Pyrroline-5-carboxylate + NADH + H+ (R01248, EC 1.5.1.2). Catalysed by pyrroline-5-carboxylate reductase: proC.
* O-Acetyl-L-serine => S-Sulfo-L-cysteine. O-Acetyl-L-serine + Thiosulfate <=> S-Sulfo-L-cysteine + Acetate (R03132, EC 2.5.1.144). Catalysed by S-sulfo-L-cysteine synthase (O-acetyl-L-serine-dependent): cysM (BN118_1297).
* L-Histidinol => L-Histidine. L-Histidinol + 2 NAD+ + H2O <=> L-Histidine + 2 NADH + 2 H+ (R01158, EC 1.1.1.23). Catalysed by histidinol dehydrogenase: hisD.
* L-Leucine <=> 4-Methyl-2-oxopentanoate. L-Leucine + 2-Oxoglutarate <=> 4-Methyl-2-oxopentanoate + L-Glutamate (R01090, EC 2.6.1.42). Catalysed by branched-chain amino acid aminotransferase: BN118_2688, ilvE.

Modules complete in this genome
* Valine/isoleucine biosynthesis, pyruvate => valine / 2-oxobutanoate => isoleucine (M00019)
* Serine biosynthesis, glycerate-3P => serine (M00020)
* Shikimate pathway, phosphoenolpyruvate + erythrose-4P => chorismate (M00022)
* Tryptophan biosynthesis, chorismate => tryptophan (M00023)
* Phenylalanine biosynthesis, chorismate => phenylpyruvate => phenylalanine (M00024)
* Tyrosine biosynthesis, chorismate => HPP => tyrosine (M00025)
* Histidine biosynthesis, PRPP => histidine (M00026)
* Ornithine biosynthesis, glutamate => ornithine (M00028)
* Citrate cycle, first carbon oxidation, oxaloacetate => 2-oxoglutarate (M00010)
* Glycolysis, core module involving three-carbon compounds (M00002)
* PRPP biosynthesis, ribose-5P => PRPP (M00005)
* Pentose phosphate pathway, non-oxidative phase, fructose-6P => ribose-5P (M00007)
* Proline biosynthesis, glutamate => proline (M00015)
* Lysine biosynthesis, succinyl-DAP pathway, aspartate => lysine (M00016)
* Threonine biosynthesis, aspartate => homoserine => threonine (M00018)
* Isoleucine biosynthesis, threonine => 2-oxobutanoate => isoleucine (M00570)
* Leucine biosynthesis, 2-oxoisovalerate => 2-oxoisocaproate (M00432)
* Arginine biosynthesis, ornithine => arginine (M00844)
